Ribosome - Brucella melitensis M28
KEGG pathway bmz03010
Organism: Brucella melitensis M28 (Prokaryotes > Bacteria > Alphaproteobacteria > Brucella)
Genes are placed on KEGG's reference pathway by orthology. The organism may not use every step.
Class: Genetic Information Processing > Translation

Genes:
* rpsA (BM28_A0029): 30S ribosomal protein S1 [K02945]
* rpsB (BM28_A1169): Ribosomal protein S2 [K02967]
* rpsC (BM28_A1238): 30S ribosomal protein S3 [K02982]
* rpsD (BM28_A0840): 30S ribosomal protein S4 [K02986]
* rpsE (BM28_A1227): 30S ribosomal protein S5 [K02988]
* rpsF (BM28_A0476): Ribosomal protein S6 [K02990]
* rpsG (BM28_A1248): Ribosomal protein S7 [K02992]
* rpsH (BM28_A1230): 30S ribosomal protein S8 [K02994]
* BM28_A0800: 30S ribosomal protein S9 [K02996]
* rpsJ (BM28_A1245): Ribosomal protein S10 [K02946]
* BM28_A1220: Ribosomal protein S11 [K02948]
* rpsM (BM28_A1221): Ribosomal protein S13 [K02952]
* rpsN (BM28_A1231): 30S ribosomal protein S14 [K02954]
* rpsO (BM28_A2155): Ribosomal protein S15 [K02956]
* rpsP (BM28_A1817): 30S ribosomal protein S16 [K02959]
* rpsQ (BM28_A1235): Ribosomal protein S17 [K02961]
* rpsR (BM28_A0475): Ribosomal protein S18 [K02963]
* rpsS (BM28_A1240): Ribosomal protein S19/S15 [K02965]
* rpsT (BM28_A2173): Ribosomal protein S20 [K02968]
* BM28_B0939: 30S ribosomal protein S21 [K02970]
* rplA (BM28_A1257): Ribosomal protein L1 [K02863]
* rplB (BM28_A1241): Ribosomal protein L2 [K02886]
* rplC (BM28_A1244): Ribosomal protein L3 [K02906]
* rplD (BM28_A1243): Ribosomal protein L4/L1e [K02926]
* rplE (BM28_A1232): 50S ribosomal protein L5 [K02931]
* rplF (BM28_A1229): 50S ribosomal protein L6 [K02933]
* rplL (BM28_A1255): Ribosomal protein L7/L12 [K02935]
* rplI (BM28_A0473): 50S ribosomal protein L9 [K02939]
* rplJ (BM28_A1256): 50S ribosomal protein L10 [K02864]
* rplK (BM28_A1258): Ribosomal protein L11 [K02867]
* rplM (BM28_A0801): 50S ribosomal protein L13 [K02871]
* rplN (BM28_A1234): 50S ribosomal protein L14 [K02874]
* rplO (BM28_A1225): Ribosomal protein L15 [K02876]
* rplP (BM28_A1237): Ribosomal protein L16 [K02878]
* rplQ (BM28_A1217): Ribosomal protein L17 [K02879]
* rplR (BM28_A1228): Ribosomal protein L18 [K02881]
* rplS (BM28_A1898): Ribosomal protein L19 [K02884]
* rplT (BM28_A2108): Ribosomal protein L20 [K02887]
* rplU (BM28_A1846): 50S ribosomal protein L21 [K02888]
* rplV (BM28_A1239): 50S ribosomal protein L22 [K02890]
* BM28_A1242: 50S ribosomal protein L23 [K02892]
* rplX (BM28_A1233): Ribosomal protein L24 [K02895]
* BM28_A1542: Ribosomal protein L25 [K02897]
* rpmA (BM28_A1845): Regulator of chromosome condensation, RCC1 [K02899]
* rpmB (BM28_A2001): Ribosomal protein L28 [K02902]
* rpmC (BM28_A1236): Ribosomal protein L29 [K02904]
* rpmD (BM28_A1226): Ribosomal protein L30 [K02907]
* rpmE (BM28_A1716): Ribosomal protein L31 [K02909]
* rpmF (BM28_A1770): Ribosomal L32p protein [K02911]
* rpmG (BM28_B0582): 50S ribosomal protein L33 [K02913]
* rpmH (BM28_B0999): 50S ribosomal protein L34 [K02914]
* BM28_A2107: Ribosomal protein L35 [K02916]
* rpmJ (BM28_A1746): Ribosomal protein L36 [K02919]
* BM28_Ar03: 16S ribosomal RNA [K01977]
* BM28_Ar06: 16S ribosomal RNA [K01977]
* BM28_Br03: 16S ribosomal RNA [K01977]
* BM28_Ar02: 23S ribosomal RNA [K01980]
* BM28_Br02: 23S ribosomal RNA [K01980]
* BM28_Ar05: 23S ribosomal RNA [K01980]
* BM28_Ar01: 5S ribosoma RNA [K01985]
* BM28_Br01: 5S ribosoma RNA [K01985]
* BM28_Ar04: 5S ribosoma RNA [K01985]
